One subsystem of filtered-Reactions.tbl (DriesClose/Validation-PaRMMoSaHN), a genome-scale metabolic model of an organism or community that the file does not name: 5 reactions and 3 genes.

1. N-Acetyl-D-glucosamine-6-phosphate amidohydrolase, EC 3.5.1.25, 3.5.1.80
   H2O + N-Acetyl-D-glucosamine 6-phosphate → Acetate + D-Glucosamine phosphate  (cytosol)
   Genes: HFBJIN_23200
   KEGG R02059; MetaNetX MNXR95528

2. N-Acetyl-D-galactosamine 6-phosphate amidohydrolase, EC 3.5.1.25, 3.5.1.80
   H2O + N-Acetyl-D-galactosamine 6-phosphate ⇌ Acetate + D-Galactosamine 6-phosphate  (cytosol)
   Genes: HFBJIN_23200
   KEGG R05168; MetaNetX MNXR109369

3. D-glucosamine-6-phosphate aminohydrolase (ketol isomerizing), EC 3.5.99.6, 5.3.1.10
   H2O + D-Glucosamine phosphate → NH3 + D-fructose-6-phosphate  (cytosol)
   Genes: HFBJIN_23190
   KEGG R00765; MetaNetX MNXR99905

4. D-glucosamine-6-phosphate aminohydrolase (ketol isomerizing), EC 3.5.99.6, 5.3.1.10
   H2O + D-Glucosamine phosphate → NH3 + 6-O-phosphonato-beta-D-fructofuranose  (cytosol)
   Genes: HFBJIN_23190

5. N-Acetyl-D-glucosamine 1-phosphate 1,6-phosphomutase, EC 5.4.2.3, 2.7.5.2
   N-Acetyl-D-glucosamine 6-phosphate ⇌ N-Acetyl-D-glucosamine1-phosphate  (cytosol)
   Genes: HFBJIN_01245

Subsystem: chitin derivatives degradation